One subsystem of AGORA2 Bacillus cereus BAG1X2 3, a genome-scale metabolic model of Bacillus cereus BAG1X2 3, version 2.01: 6 reactions and 11 genes.

reaction | equation | compartment | EC | gene rule | PMID
N-Acetyl-D-galactosaminyl-(N-acetylneuraminyl)-D-galactosyl-D-glucosylceramide Hydrolase | N-Acetyl-D-galactosaminyl-1,4-beta-N-acetylneuraminyl-2,3-alpha-D- galactosyl-1,4-beta-D-glucosylceramide + Water <=> N-acetylneuraminate + GA2 | cytosol | - | ICM_RS15520 | -
(N-Acetylneuraminyl)-D-galactosyl-D-glucosylceramide hydrolase | beta-D-Galactosyl-1,4-beta-D-glucosylceramide + N-acetylneuraminate <=> alpha-N-acetylneuraminosyl-(2->3)-beta-D-galactosyl-(1->4)-beta-D-glucosylceramide(1-) + Water | cytosol | - | ICM_RS15520 | -
beta-D-Galactosyl-1,4-beta-D-glucosylceramide galactohydrolase | beta-D-Galactosyl-1,4-beta-D-glucosylceramide + Water <=> D-Galactose + D-glucosyl-N-acylsphingosine | cytosol | - | ICM_RS09575 or ICM_RS27895 or WP_016080561.1 or ICM_RS27870 | -
beta-D-Galactosyl-1,4-beta-D-glucosylceramide galactohydrolase | beta-D-Galactosyl-1,4-beta-D-glucosylceramide + Water <=> beta D-Galactose + D-glucosyl-N-acylsphingosine | cytosol | - | ICM_RS27870 or WP_016080561.1 or ICM_RS27895 or ICM_RS09575 | -
Sphingomyelin Phosphodiesterase | Water + sphingomyelin betaine => choline phosphate(1-) + N-acylsphingosine + proton | cytosol | 3.1.4.12 | WP_016080616.1 or WP_043315735.1 or ICM_RS17440 or WP_016080357.1 or ICM_RS10535 or ICM_RS15160 | -
Sialidase, Cytosol (Neu2) | N-acetylneuraminosyl-D-galactosyl-N-acetyl-D-galactosaminyl-(N-acetylneuraminosyl)-D-galactosyl-D-glucosylceramide dianion + Water => N-acetylneuraminate + ganglioside GM1 | cytosol | - | ICM_RS15520 | -

Genes: ICM_RS15520, ICM_RS09575, ICM_RS27895, WP_016080561.1, ICM_RS27870, WP_016080616.1, WP_043315735.1, ICM_RS17440, WP_016080357.1, ICM_RS10535, ICM_RS15160

Subsystem: Sphingolipid metabolism